A KEGG organism pathway
Organism: Halorubrum lacusprofundi (Prokaryotes > Archaea > Methanobacteriota > Halorubrum)
Genes are placed on KEGG's reference pathway by orthology. The organism may not use every step.

Reaction sequence 1
(1) 3-Methyl-2-oxobutanoic acid => 2-Dehydropantoate. 5,10-Methylenetetrahydrofolate + 3-Methyl-2-oxobutanoic acid + H2O <=> Tetrahydrofolate + 2-Dehydropantoate (R01226, EC 2.1.2.11). Catalysed by 3-methyl-2-oxobutanoate hydroxymethyltransferase: Hlac_2503.
(2) 2-Dehydropantoate => (R)-Pantoate. (R)-Pantoate + NADP+ <=> 2-Dehydropantoate + NADPH + H+ (R02472, EC 1.1.1.169). Catalysed by 2-dehydropantoate 2-reductase: Hlac_0296.
(3) (R)-Pantoate => (R)-4-Phosphopantoate. ATP + (R)-Pantoate <=> ADP + (R)-4-Phosphopantoate (R09378, EC 2.7.1.169). Catalysed by pantoate kinase: Hlac_0495.
(4) (R)-4-Phosphopantoate => D-4'-Phosphopantothenate. ATP + (R)-4-Phosphopantoate + beta-Alanine <=> AMP + Diphosphate + D-4'-Phosphopantothenate (R09379, EC 6.3.2.36). Catalysed by 4-phosphopantoate---beta-alanine ligase: Hlac_1180.
(5) D-4'-Phosphopantothenate => (R)-4'-Phosphopantothenoyl-L-cysteine. CTP + D-4'-Phosphopantothenate + L-Cysteine <=> CMP + Diphosphate + (R)-4'-Phosphopantothenoyl-L-cysteine (R04231, EC 6.3.2.5). Catalysed by phosphopantothenoylcysteine decarboxylase / phosphopantothenate---cysteine ligase: Hlac_0837.
(6) (R)-4'-Phosphopantothenoyl-L-cysteine => Pantetheine 4'-phosphate. (R)-4'-Phosphopantothenoyl-L-cysteine <=> Pantetheine 4'-phosphate + CO2 (R03269, EC 4.1.1.36). Catalysed by phosphopantothenoylcysteine decarboxylase / phosphopantothenate---cysteine ligase: Hlac_0837.
(7) Pantetheine 4'-phosphate => Dephospho-CoA. ATP + Pantetheine 4'-phosphate <=> Diphosphate + Dephospho-CoA (R03035, EC 2.7.7.3). Catalysed by pantetheine-phosphate adenylyltransferase: Hlac_0950.
(8) Dephospho-CoA => CoA. GTP + Dephospho-CoA <=> GDP + CoA (R12608, EC 2.7.1.237). Catalysed by GTP-dependent dephospho-CoA kinase: Hlac_2394.

Reaction sequence 2
(1) L-Glutamine => Carbamoyl phosphate. 2 ATP + L-Glutamine + HCO3- + H2O <=> 2 ADP + Orthophosphate + L-Glutamate + Carbamoyl phosphate (R00575, EC 6.3.5.5). Catalysed by carbamoyl-phosphate synthase large subunit: Hlac_1720; carbamoyl-phosphate synthase small subunit: Hlac_2325.
(2) Carbamoyl phosphate => N-Carbamoyl-L-aspartate. Carbamoyl phosphate + L-Aspartate <=> Orthophosphate + N-Carbamoyl-L-aspartate (R01397, EC 2.1.3.2). Catalysed by aspartate carbamoyltransferase catalytic subunit: Hlac_1285; aspartate carbamoyltransferase regulatory subunit: Hlac_1284.
(3) N-Carbamoyl-L-aspartate => (S)-Dihydroorotate. (S)-Dihydroorotate + H2O <=> N-Carbamoyl-L-aspartate (R01993, EC 3.5.2.3). Catalysed by dihydroorotase: Hlac_2077.
(4) (S)-Dihydroorotate => Orotate. (S)-Dihydroorotate + Quinone <=> Orotate + Hydroquinone (R01868, EC 1.3.5.2). Catalysed by dihydroorotate dehydrogenase: Hlac_0019.
(5) Orotate + 5-Phospho-alpha-D-ribose 1-diphosphate => Orotidine 5'-phosphate. Orotidine 5'-phosphate + Diphosphate <=> Orotate + 5-Phospho-alpha-D-ribose 1-diphosphate (R01870, EC 2.4.2.10). Catalysed by orotate phosphoribosyltransferase: Hlac_0584.
(6) Orotidine 5'-phosphate => UMP. Orotidine 5'-phosphate <=> UMP + CO2 (R00965, EC 4.1.1.23). Catalysed by orotidine-5'-phosphate decarboxylase: Hlac_1586.

Reaction sequence 3
(1) 5-Amino-6-(1-D-ribitylamino)uracil => 5-Amino-5-(4-hydroxybenzyl)-6-(D-ribitylimino)-5,6-dihydrouracil. 5-Amino-6-(1-D-ribitylamino)uracil + L-Tyrosine + S-Adenosyl-L-methionine <=> 5-Amino-5-(4-hydroxybenzyl)-6-(D-ribitylimino)-5,6-dihydrouracil + Iminoglycine + L-Methionine + 5'-Deoxyadenosine (R12161, EC 2.5.1.147). Catalysed by 5-amino-6-(D-ribitylamino)uracil---L-tyrosine 4-hydroxyphenyl transferase: Hlac_2018.
(2) 5-Amino-5-(4-hydroxybenzyl)-6-(D-ribitylimino)-5,6-dihydrouracil => 7,8-Didemethyl-8-hydroxy-5-deazariboflavin. 5-Amino-5-(4-hydroxybenzyl)-6-(D-ribitylimino)-5,6-dihydrouracil + S-Adenosyl-L-methionine <=> 7,8-Didemethyl-8-hydroxy-5-deazariboflavin + Ammonia + L-Methionine + 5'-Deoxyadenosine (R12162, EC 4.3.1.32). Catalysed by 7,8-didemethyl-8-hydroxy-5-deazariboflavin synthase: Hlac_1894.
(3) New starting compound: (2S)-2-Phospholactate => (2S)-Lactyl-2-diphospho-5'-guanosine. (2S)-2-Phospholactate + GTP <=> (2S)-Lactyl-2-diphospho-5'-guanosine + Diphosphate (R09397, EC 2.7.7.68). Catalysed by 2-phospho-L-lactate/phosphoenolpyruvate guanylyltransferase: Hlac_1893.
(4) (2S)-Lactyl-2-diphospho-5'-guanosine + 7,8-Didemethyl-8-hydroxy-5-deazariboflavin => Coenzyme F420-0. 7,8-Didemethyl-8-hydroxy-5-deazariboflavin + (2S)-Lactyl-2-diphospho-5'-guanosine <=> Coenzyme F420-0 + GMP (R09398, EC 2.7.8.28). Catalysed by LPPG:FO 2-phospho-L-lactate transferase: Hlac_2334.
(5) Coenzyme F420-0 => Coenzyme F420-1. Coenzyme F420-0 + GTP + L-Glutamate <=> Coenzyme F420-1 + GDP + Orthophosphate (R09399, EC 6.3.2.31). Catalysed by coenzyme F420-0:L-glutamate ligase / coenzyme F420-1:gamma-L-glutamate ligase: Hlac_1679.
(6) Coenzyme F420-1 => Coenzyme F420. Coenzyme F420-1 + GTP + L-Glutamate <=> Coenzyme F420 + GDP + Orthophosphate (R09400, EC 6.3.2.34). Catalysed by coenzyme F420-0:L-glutamate ligase / coenzyme F420-1:gamma-L-glutamate ligase: Hlac_1679.

Reaction sequence 4
(1) UMP <=> UDP. ATP + UMP <=> ADP + UDP (R00158, EC 2.7.4.22). Catalysed by uridylate kinase: Hlac_2386.
(2) UDP <=> UTP. ATP + UDP <=> ADP + UTP (R00156, EC 2.7.4.6). Catalysed by nucleoside-diphosphate kinase: Hlac_1845.
(3) UTP => CTP. ATP + UTP + Ammonia <=> ADP + Orthophosphate + CTP (R00571, EC 6.3.4.2). Catalysed by CTP synthase: Hlac_2594. Alternatively: ATP + UTP + L-Glutamine + H2O <=> ADP + Orthophosphate + CTP + L-Glutamate (R00573, EC 6.3.4.2). Catalysed by CTP synthase: Hlac_2594.
(4) CTP <=> CDP. ATP + CDP <=> ADP + CTP (R00570, EC 2.7.4.6). Catalysed by nucleoside-diphosphate kinase: Hlac_1845.

Reaction sequence 5
(1) GTP => (8S)-3',8-Cyclo-7,8-dihydroguanosine 5'-triphosphate. GTP + S-Adenosyl-L-methionine + Reduced acceptor <=> (8S)-3',8-Cyclo-7,8-dihydroguanosine 5'-triphosphate + 5'-Deoxyadenosine + L-Methionine + Acceptor (R09394, EC 4.1.99.22). Catalysed by GTP 3',8-cyclase: Hlac_1859.
(2) (8S)-3',8-Cyclo-7,8-dihydroguanosine 5'-triphosphate => Precursor Z. (8S)-3',8-Cyclo-7,8-dihydroguanosine 5'-triphosphate + H2O <=> Precursor Z + Diphosphate (R11372, EC 4.6.1.17). Catalysed by cyclic pyranopterin monophosphate synthase: Hlac_1236.
(3) Precursor Z => Molybdopterin. Precursor Z + 2 Thiocarboxy-[sulfur-carrier protein] <=> Molybdopterin + 2 Sulfur-carrier protein (R09395, EC 2.8.1.12). Catalysed by molybdopterin synthase catalytic subunit: Hlac_2385.
(4) Molybdopterin => Adenylated molybdopterin. ATP + Molybdopterin <=> Diphosphate + Adenylated molybdopterin (R09726, EC 2.7.7.75). Catalysed by molybdopterin adenylyltransferase: Hlac_1943.
(5) Adenylated molybdopterin => Molybdoenzyme molybdenum cofactor. Adenylated molybdopterin + Molybdate <=> Molybdoenzyme molybdenum cofactor + AMP + H2O (R09735, EC 2.10.1.1). Catalysed by molybdopterin molybdotransferase: Hlac_2122, Hlac_2123.

Reaction sequence 6
(1) IMP => N6-(1,2-Dicarboxyethyl)-AMP. GTP + IMP + L-Aspartate <=> GDP + Orthophosphate + N6-(1,2-Dicarboxyethyl)-AMP (R01135, EC 6.3.4.4). Catalysed by adenylosuccinate synthase: Hlac_1323.
(2) N6-(1,2-Dicarboxyethyl)-AMP => AMP. N6-(1,2-Dicarboxyethyl)-AMP <=> Fumarate + AMP (R01083, EC 4.3.2.2). Catalysed by adenylosuccinate lyase: Hlac_0924.
(3) AMP => ADP. ATP + AMP <=> 2 ADP (R00127, EC 2.7.4.3). Catalysed by adenylate kinase: Hlac_1912; adenylate kinase: Hlac_1343.
(4) ADP => ATP. ATP + NDP <=> ADP + Nucleoside triphosphate (R00331, EC 2.7.4.6). Catalysed by nucleoside-diphosphate kinase: Hlac_1845.

Reaction sequence 7
(1) Tetrahydrofolate => 5,10-Methylenetetrahydrofolate. 5,10-Methylenetetrahydrofolate + Glycine + H2O <=> Tetrahydrofolate + L-Serine (R00945, EC 2.1.2.1). Catalysed by glycine hydroxymethyltransferase: Hlac_2034.
(2) 5,10-Methylenetetrahydrofolate <=> 5,10-Methenyltetrahydrofolate. 5,10-Methylenetetrahydrofolate + NADP+ <=> 5,10-Methenyltetrahydrofolate + NADPH (R01220, EC 1.5.1.5). Catalysed by methylenetetrahydrofolate dehydrogenase (NADP+) / methenyltetrahydrofolate cyclohydrolase: Hlac_1624.
(3) 5,10-Methenyltetrahydrofolate <=> 10-Formyltetrahydrofolate. 5,10-Methenyltetrahydrofolate + H2O <=> 10-Formyltetrahydrofolate + H+ (R01655, EC 3.5.4.9). Catalysed by methylenetetrahydrofolate dehydrogenase (NADP+) / methenyltetrahydrofolate cyclohydrolase: Hlac_1624.
(4) 10-Formyltetrahydrofolate => Tetrahydrofolate. Tetrahydrofolate + Formate + ATP <=> ADP + Orthophosphate + 10-Formyltetrahydrofolate (R00943, EC 6.3.4.3). Catalysed by formate--tetrahydrofolate ligase: Hlac_1237.

Reaction sequence 8
(1) Siroheme => 12,18-Didecarboxysiroheme. Siroheme <=> 12,18-Didecarboxysiroheme + 2 CO2 (R12000, EC 4.1.1.111). Catalysed by siroheme decarboxylase: Hlac_0086, Hlac_2130.
(2) 12,18-Didecarboxysiroheme <=> Fe-coproporphyrin III (R12001). Catalysed by Fe-coproporphyrin III synthase: Hlac_2081.
(3) Fe-coproporphyrin III => Heme. Fe-coproporphyrin III + 2 S-Adenosyl-L-methionine <=> Heme + 2 CO2 + 2 5'-Deoxyadenosine + 2 L-Methionine (R12002, EC 1.3.98.6). Catalysed by AdoMet-dependent heme synthase: Hlac_1215. Alternatively: Fe-coproporphyrin III + 2 Hydrogen peroxide <=> Heme + 2 CO2 + 4 H2O (R11522, EC 1.3.98.5). Catalysed by hydrogen peroxide-dependent heme synthase: Hlac_2193.

Reaction sequence 9 (genes listed for only part of it)
(1) Uroporphyrinogen III => Precorrin 2. 2 S-Adenosyl-L-methionine + Uroporphyrinogen III <=> 2 S-Adenosyl-L-homocysteine + Precorrin 2 (R03194, EC 2.1.1.107). Catalysed by uroporphyrin-III C-methyltransferase: Hlac_2253.
(2) Precorrin 2 => Sirohydrochlorin. Precorrin 2 + NAD+ <=> Sirohydrochlorin + NADH + H+ (R03947, EC 1.3.1.76). Catalysed by precorrin-2 dehydrogenase: Hlac_2131.
(3) Sirohydrochlorin => Cobalt-sirohydrochlorin. Sirohydrochlorin + Cobalt ion <=> Cobalt-sirohydrochlorin + 2 H+ (R05807, EC 4.99.1.3). Catalysed by sirohydrochlorin cobaltochelatase: Hlac_0262, Hlac_3470.
(4) Cobalt-sirohydrochlorin => Cobalt-factor III. Cobalt-sirohydrochlorin + S-Adenosyl-L-methionine <=> Cobalt-factor III + S-Adenosyl-L-homocysteine (R05808, EC 2.1.1.151). Catalysed by precorrin-2/cobalt-factor-2 C20-methyltransferase: Hlac_3477.
(5) Cobalt-factor III => Cobalt-precorrin 4. S-Adenosyl-L-methionine + Cobalt-factor III + Reduced acceptor <=> S-Adenosyl-L-homocysteine + Cobalt-precorrin 4 + Acceptor (R11580, EC 2.1.1.272). Catalysed by precorrin-3B C17-methyltransferase / cobalt-factor III methyltransferase: Hlac_3473, Hlac_3474.
(6) Cobalt-precorrin 4 => Cobalt-precorrin 5A. Cobalt-precorrin 4 + S-Adenosyl-L-methionine <=> Cobalt-precorrin 5A + S-Adenosyl-L-homocysteine (R05810, EC 2.1.1.271). Catalysed by precorrin-4/cobalt-precorrin-4 C11-methyltransferase: Hlac_3476.
(7) Cobalt-precorrin 5A => Cobalt-precorrin 5B. Cobalt-precorrin 5A + H2O <=> Cobalt-precorrin 5B + Acetaldehyde (R07772, EC 3.7.1.12). Catalysed by cobalt-precorrin 5A hydrolase: Hlac_3475.
(8) Cobalt-precorrin 5B => Cobalt-precorrin 6. Reaction R07773. No gene is listed for this step.
(9) Cobalt-precorrin 6 => Cobalt-dihydro-precorrin 6. Reaction R05812. No gene is listed for this step.
(10) Cobalt-dihydro-precorrin 6 => Cobalt-precorrin 7. Cobalt-dihydro-precorrin 6 + S-Adenosyl-L-methionine <=> Cobalt-precorrin 7 + S-Adenosyl-L-homocysteine + CO2 (R07774, EC 2.1.1.196). Catalysed by cobalt-precorrin-6B (C15)-methyltransferase: Hlac_3478.
(11) Cobalt-precorrin 7 => Cobalt-precorrin 8. Cobalt-precorrin 7 + S-Adenosyl-L-methionine <=> Cobalt-precorrin 8 + S-Adenosyl-L-homocysteine (R07775, EC 2.1.1.289). Catalysed by cobalt-precorrin-7 (C5)-methyltransferase: Hlac_3459.
(12) Cobalt-precorrin 8 <=> Cobyrinate (R05814, EC 5.4.99.60). Catalysed by precorrin-8X/cobalt-precorrin-8 methylmutase: Hlac_3460.
(13) Cobyrinate => Cob(II)yrinate a,c diamide. Cobyrinate + 2 L-Glutamine + 2 ATP + 2 H2O <=> Cob(II)yrinate a,c diamide + 2 L-Glutamate + 2 ADP + 2 Orthophosphate (R05815, EC 6.3.5.11). Catalysed by cobyrinic acid a,c-diamide synthase: Hlac_0231.

Reaction sequence 10 (genes listed for only part of it)
(1) L-Glutamyl-tRNA(Glu) => (S)-4-Amino-5-oxopentanoate. L-Glutamyl-tRNA(Glu) + NADPH + H+ <=> (S)-4-Amino-5-oxopentanoate + tRNA(Glu) + NADP+ (R04109, EC 1.2.1.70). Catalysed by glutamyl-tRNA reductase: Hlac_2132.
(2) (S)-4-Amino-5-oxopentanoate => 5-Aminolevulinate. 5-Aminolevulinate <=> (S)-4-Amino-5-oxopentanoate (R02272, EC 5.4.3.8). Catalysed by glutamate-1-semialdehyde 2,1-aminomutase: Hlac_2622.
(3) 5-Aminolevulinate => Porphobilinogen. 2 5-Aminolevulinate <=> Porphobilinogen + 2 H2O (R00036, EC 4.2.1.24). Catalysed by porphobilinogen synthase: Hlac_0015.
(4) Porphobilinogen => Hydroxymethylbilane. 4 Porphobilinogen + H2O <=> Hydroxymethylbilane + 4 Ammonia (R00084, EC 2.5.1.61). Catalysed by hydroxymethylbilane synthase: Hlac_2252.
(5) Hydroxymethylbilane => Uroporphyrinogen III. Hydroxymethylbilane <=> Uroporphyrinogen III + H2O (R03165, EC 4.2.1.75). Catalysed by uroporphyrinogen-III synthase: Hlac_2254.
(6) Uroporphyrinogen III => Precorrin 2. Reaction R03194 (Hlac_2253), as in step 1 of reaction sequence 9.
(7) Precorrin 2 => Sirohydrochlorin. Reaction R03947 (Hlac_2131), as in step 2 of reaction sequence 9.
(8) Sirohydrochlorin => Siroheme. Reaction R02864. No gene is listed for this step.

Reaction sequence 11 (genes listed for only part of it)
(1) Uroporphyrinogen III => Precorrin 2. Reaction R03194 (Hlac_2253), as in step 1 of reaction sequence 9.
(2) Precorrin 2 => Precorrin 3A. S-Adenosyl-L-methionine + Precorrin 2 <=> S-Adenosyl-L-homocysteine + Precorrin 3A + H+ (R03948, EC 2.1.1.130). Catalysed by precorrin-2/cobalt-factor-2 C20-methyltransferase: Hlac_3477.
(3) Precorrin 3A => Precorrin 3B. Reaction R05217. No gene is listed for this step.
(4) Precorrin 3B => Precorrin 4. S-Adenosyl-L-methionine + Precorrin 3B <=> S-Adenosyl-L-homocysteine + Precorrin 4 (R05180, EC 2.1.1.131). Catalysed by precorrin-3B C17-methyltransferase / cobalt-factor III methyltransferase: Hlac_3473, Hlac_3474.
(5) Precorrin 4 => Precorrin 5. S-Adenosyl-L-methionine + Precorrin 4 <=> S-Adenosyl-L-homocysteine + Precorrin 5 (R05181, EC 2.1.1.133). Catalysed by precorrin-4/cobalt-precorrin-4 C11-methyltransferase: Hlac_3476.
(6) Precorrin 5 => Precorrin 6X. Reaction R05219. No gene is listed for this step.
(7) Precorrin 6X => Precorrin 6Y. Reaction R05150. No gene is listed for this step.
(8) Precorrin 6Y => Precorrin 8X. Reaction R05149. No gene is listed for this step.
(9) Precorrin 8X <=> Hydrogenobyrinate (R05177, EC 5.4.99.61). Catalysed by precorrin-8X/cobalt-precorrin-8 methylmutase: Hlac_3460.
(10) Hydrogenobyrinate => Hydrogenobyrinate a,c diamide. Hydrogenobyrinate + 2 L-Glutamine + 2 ATP + 2 H2O <=> Hydrogenobyrinate a,c diamide + 2 Orthophosphate + 2 L-Glutamate + 2 ADP (R05224, EC 6.3.5.9). Catalysed by cobyrinic acid a,c-diamide synthase: Hlac_0231.
(11) Hydrogenobyrinate a,c diamide => Cob(II)yrinate a,c diamide. Hydrogenobyrinate a,c diamide + Cobalt ion + ATP + H2O <=> Cob(II)yrinate a,c diamide + Orthophosphate + ADP + H+ (R05227, EC 6.6.1.2). Catalysed by cobaltochelatase CobN: Hlac_3461.

Reaction sequence 12 (genes listed for only part of it)
(1) Chorismate <=> Isochorismate (R01717, EC 5.4.4.2). Catalysed by menaquinone-specific isochorismate synthase: Hlac_1487.
(2) Isochorismate => 2-Succinyl-5-enolpyruvyl-6-hydroxy-3-cyclohexene-1-carboxylate. Isochorismate + 2-Oxoglutarate <=> 2-Succinyl-5-enolpyruvyl-6-hydroxy-3-cyclohexene-1-carboxylate + CO2 (R08165, EC 2.2.1.9). Catalysed by 2-succinyl-5-enolpyruvyl-6-hydroxy-3-cyclohexene-1-carboxylate synthase: Hlac_1290.
(3) 2-Succinyl-5-enolpyruvyl-6-hydroxy-3-cyclohexene-1-carboxylate => (1R,6R)-6-Hydroxy-2-succinylcyclohexa-2,4-diene-1-carboxylate. Reaction R08166. No gene is listed for this step.
(4) (1R,6R)-6-Hydroxy-2-succinylcyclohexa-2,4-diene-1-carboxylate => 2-Succinylbenzoate. 2-Succinylbenzoate + H2O <=> (1R,6R)-6-Hydroxy-2-succinylcyclohexa-2,4-diene-1-carboxylate (R04031, EC 4.2.1.113). Catalysed by o-succinylbenzoate synthase: Hlac_1174.
(5) 2-Succinylbenzoate => 2-Succinylbenzoyl-CoA. ATP + 2-Succinylbenzoate + CoA <=> AMP + Diphosphate + 2-Succinylbenzoyl-CoA (R04030, EC 6.2.1.26). Catalysed by o-succinylbenzoate---CoA ligase: Hlac_1497.
(6) 2-Succinylbenzoyl-CoA => 1,4-Dihydroxy-2-naphthoyl-CoA. 2-Succinylbenzoyl-CoA <=> 1,4-Dihydroxy-2-naphthoyl-CoA + H2O (R07263, EC 4.1.3.36). Catalysed by naphthoate synthase: Hlac_2150.
(7) 1,4-Dihydroxy-2-naphthoyl-CoA => 1,4-Dihydroxy-2-naphthoate. Reaction R07262. No gene is listed for this step.
(8) 1,4-Dihydroxy-2-naphthoate + all-trans-Polyprenyl diphosphate => Demethylmenaquinol. all-trans-Polyprenyl diphosphate + 1,4-Dihydroxy-2-naphthoate <=> Demethylmenaquinol + Diphosphate + CO2 (R10757, EC 2.5.1.74). Catalysed by 1,4-dihydroxy-2-naphthoate polyprenyltransferase: Hlac_1175.
(9) Demethylmenaquinol => Menaquinol. Reaction R09736. No gene is listed for this step.

Reaction sequence 13 (genes listed for only part of it)
(1) Cob(II)yrinate a,c diamide => Adenosyl cobyrinate a,c diamide. 2 ATP + 2 Cob(II)yrinate a,c diamide + [Reduced NADPH---hemoprotein reductase] <=> 2 Triphosphate + 2 Adenosyl cobyrinate a,c diamide + [Oxidized NADPH---hemoprotein reductase] (R12184, EC 2.5.1.17). Catalysed by cob(I)alamin adenosyltransferase: Hlac_2349; cob(I)alamin adenosyltransferase: Hlac_0237.
(2) Adenosyl cobyrinate a,c diamide => Adenosyl cobyrinate hexaamide. Adenosyl cobyrinate a,c diamide + 4 L-Glutamine + 4 ATP + 4 H2O <=> Adenosyl cobyrinate hexaamide + 4 L-Glutamate + 4 Orthophosphate + 4 ADP (R05225, EC 6.3.5.10). Catalysed by adenosylcobyric acid synthase: Hlac_0238.
(3) Adenosyl cobyrinate hexaamide => Adenosyl cobinamide. ATP + Adenosyl cobyrinate hexaamide + (R)-1-Aminopropan-2-ol <=> ADP + Orthophosphate + Adenosyl cobinamide (R07302, EC 6.3.1.10). Catalysed by adenosylcobinamide-phosphate synthase: Hlac_0232.
(4) Adenosyl cobinamide => Adenosyl cobinamide phosphate. Reaction R05221 or R06558. No gene is listed for this step.
* Alternative to steps 3-4: Adenosyl cobyrinate hexaamide => Adenosyl cobinamide phosphate. Adenosyl cobyrinate hexaamide + D-1-Aminopropan-2-ol O-phosphate + ATP <=> Adenosyl cobinamide phosphate + ADP + Orthophosphate (R06529, EC 6.3.1.10). Catalysed by adenosylcobinamide-phosphate synthase: Hlac_0232.
(5) Adenosyl cobinamide phosphate => Adenosine-GDP-cobinamide. Reaction R05222. No gene is listed for this step.
(6) New starting compound: Dimethylbenzimidazole => N1-(5-Phospho-alpha-D-ribosyl)-5,6-dimethylbenzimidazole. Reaction R04148. No gene is listed for this step.
(7) N1-(5-Phospho-alpha-D-ribosyl)-5,6-dimethylbenzimidazole => alpha-Ribazole. Reaction R04594. No gene is listed for this step.
(8) Adenosine-GDP-cobinamide + alpha-Ribazole => Cobamide coenzyme. Cobamide coenzyme + GMP <=> Adenosine-GDP-cobinamide + alpha-Ribazole (R05223, EC 2.7.8.26). Catalysed by adenosylcobinamide-GDP ribazoletransferase: Hlac_0233.

Reaction sequence 14 (genes listed for only part of it)
(1) GTP => 2,5-Diamino-6-(5-phospho-D-ribosylamino)pyrimidin-4(3H)-one. Reaction R00425. No gene is listed for this step.
(2) 2,5-Diamino-6-(5-phospho-D-ribosylamino)pyrimidin-4(3H)-one => 2,5-Diamino-6-(5-phospho-D-ribitylamino)pyrimidin-4(3H)-one. 2,5-Diamino-6-(5-phospho-D-ribosylamino)pyrimidin-4(3H)-one + NADH + H+ <=> 2,5-Diamino-6-(5-phospho-D-ribitylamino)pyrimidin-4(3H)-one + NAD+ (R09375, EC 1.1.1.302). Catalysed by 2,5-diamino-6-(ribosylamino)-4(3H)-pyrimidinone 5'-phosphate reductase: Hlac_0451. Alternatively: 2,5-Diamino-6-(5-phospho-D-ribosylamino)pyrimidin-4(3H)-one + NADPH + H+ <=> 2,5-Diamino-6-(5-phospho-D-ribitylamino)pyrimidin-4(3H)-one + NADP+ (R09376, EC 1.1.1.302). Catalysed by 2,5-diamino-6-(ribosylamino)-4(3H)-pyrimidinone 5'-phosphate reductase: Hlac_0451.
(3) 2,5-Diamino-6-(5-phospho-D-ribitylamino)pyrimidin-4(3H)-one => 5-Amino-6-(5'-phospho-D-ribitylamino)uracil. Reaction R09377. No gene is listed for this step.
(4) 5-Amino-6-(5'-phospho-D-ribitylamino)uracil => 5-Amino-6-(1-D-ribitylamino)uracil. Reaction R07280. No gene is listed for this step.
(5) New starting compound: D-Ribulose 5-phosphate => L-3,4-Dihydroxybutan-2-one 4-phosphate. D-Ribulose 5-phosphate <=> L-3,4-Dihydroxybutan-2-one 4-phosphate + Formate (R07281, EC 4.1.99.12). Catalysed by 3,4-dihydroxy 2-butanone 4-phosphate synthase: Hlac_0354.
(6) 5-Amino-6-(1-D-ribitylamino)uracil + L-3,4-Dihydroxybutan-2-one 4-phosphate => 6,7-Dimethyl-8-(D-ribityl)lumazine. 5-Amino-6-(1-D-ribitylamino)uracil + L-3,4-Dihydroxybutan-2-one 4-phosphate <=> 6,7-Dimethyl-8-(D-ribityl)lumazine + 2 H2O + Orthophosphate (R04457, EC 2.5.1.78). Catalysed by 6,7-dimethyl-8-ribityllumazine synthase: Hlac_0831.
(7) 6,7-Dimethyl-8-(D-ribityl)lumazine => Riboflavin. 2 6,7-Dimethyl-8-(D-ribityl)lumazine <=> Riboflavin + 5-Amino-6-(1-D-ribitylamino)uracil (R00066, EC 2.5.1.9). Catalysed by riboflavin synthase: Hlac_0200.
(8) Riboflavin => FMN. Reaction R00549. No gene is listed for this step.
(9) FMN => FAD. Reaction R00161. No gene is listed for this step.

Reaction sequence 15 (genes listed for only part of it)
(1) L-Valine <=> 3-Methyl-2-oxobutanoic acid. L-Valine + 2-Oxoglutarate <=> 3-Methyl-2-oxobutanoic acid + L-Glutamate (R01214, EC 2.6.1.42). Catalysed by branched-chain amino acid aminotransferase: Hlac_0353, Hlac_0461.
(2) 3-Methyl-2-oxobutanoic acid => 2-Dehydropantoate. Reaction R01226 (Hlac_2503), as in step 1 of reaction sequence 1.
(3) 2-Dehydropantoate => (R)-Pantoate. Reaction R02472 (Hlac_0296), as in step 2 of reaction sequence 1.
(4) New starting compound: L-Aspartate => beta-Alanine. L-Aspartate <=> beta-Alanine + CO2 (R00489, EC 4.1.1.11). Catalysed by tyrosine decarboxylase / aspartate 1-decarboxylase: Hlac_0591.
(5) (R)-Pantoate + beta-Alanine => Pantothenate. Reaction R02473. No gene is listed for this step.

Reaction sequence 16 (genes listed for only part of it)
(1) Glycine + NAD+ => ADP-5-ethyl-4-methylthiazole-2-carboxylate. NAD+ + Glycine + Hydrogen sulfide <=> Nicotinamide + ADP-5-ethyl-4-methylthiazole-2-carboxylate + 3 H2O (R12026, EC 2.4.2.59). Catalysed by sulfide-dependent adenosine diphosphate thiazole synthase: Hlac_2980.
(2) ADP-5-ethyl-4-methylthiazole-2-carboxylate => 2-(2-Carboxy-4-methylthiazol-5-yl)ethyl phosphate. Reaction R10711. No gene is listed for this step.
(3) New starting compound: Aminoimidazole ribotide => 4-Amino-2-methyl-5-(phosphooxymethyl)pyrimidine. Reaction R03472. No gene is listed for this step.
(4) 4-Amino-2-methyl-5-(phosphooxymethyl)pyrimidine => 4-Amino-5-hydroxymethyl-2-methylpyrimidine diphosphate. ATP + 4-Amino-2-methyl-5-(phosphooxymethyl)pyrimidine <=> ADP + 4-Amino-5-hydroxymethyl-2-methylpyrimidine diphosphate (R04509, EC 2.7.4.7). Catalysed by hydroxymethylpyrimidine kinase / phosphomethylpyrimidine kinase / thiamine-phosphate diphosphorylase: Hlac_2988.
(5) 4-Amino-5-hydroxymethyl-2-methylpyrimidine diphosphate + 2-(2-Carboxy-4-methylthiazol-5-yl)ethyl phosphate => Thiamin monophosphate. 4-Amino-5-hydroxymethyl-2-methylpyrimidine diphosphate + 2-(2-Carboxy-4-methylthiazol-5-yl)ethyl phosphate <=> Thiamin monophosphate + Diphosphate + CO2 (R10712, EC 2.5.1.3). Catalysed by hydroxymethylpyrimidine kinase / phosphomethylpyrimidine kinase / thiamine-phosphate diphosphorylase: Hlac_2988.
(6) Thiamin monophosphate => Thiamin diphosphate. ATP + Thiamin monophosphate <=> ADP + Thiamin diphosphate (R00617, EC 2.7.4.16). Catalysed by thiamine-monophosphate kinase: Hlac_2151.

Reaction sequence 17 (genes listed for only part of it)
(1) Octanoyl-[acp] => [Lipoyl-carrier protein E2]-N6-octanoyl-L-lysine. Reaction R12427. No gene is listed for this step.
(2) [Lipoyl-carrier protein E2]-N6-octanoyl-L-lysine => Enzyme N6-(dihydrolipoyl)lysine. [Lipoyl-carrier protein E2]-N6-octanoyl-L-lysine + [Fe-S] cluster scaffold protein carrying a [4Fe-4S]2+ cluster + 2 S-Adenosyl-L-methionine + 2 Reduced [2Fe-2S] ferredoxin + 8 H+ <=> Enzyme N6-(dihydrolipoyl)lysine + [Fe-S] cluster scaffold protein + 2 Hydrogen sulfide + 4 Fe2+ + 2 L-Methionine + 2 5'-Deoxyadenosine + 2 Oxidized [2Fe-2S] ferredoxin (R12423, EC 2.8.1.8). Catalysed by lipoyl synthase: Hlac_2099.
(3) From the substrate of step 1: Octanoyl-[acp] => [Glycine cleavage system H]-N6-octanoyl-L-lysine. Reaction R12428. No gene is listed for this step.
(4) [Glycine cleavage system H]-N6-octanoyl-L-lysine => Dihydrolipoylprotein. [Glycine cleavage system H]-N6-octanoyl-L-lysine + [Fe-S] cluster scaffold protein carrying a [4Fe-4S]2+ cluster + 2 S-Adenosyl-L-methionine + 2 Reduced [2Fe-2S] ferredoxin + 8 H+ <=> Dihydrolipoylprotein + [Fe-S] cluster scaffold protein + 2 Hydrogen sulfide + 4 Fe2+ + 2 L-Methionine + 2 5'-Deoxyadenosine + 2 Oxidized [2Fe-2S] ferredoxin (R12424, EC 2.8.1.8). Catalysed by lipoyl synthase: Hlac_2099.

Further reactions
* L-Glutamate => L-Glutamyl-tRNA(Glu). tRNA(Glu) + L-Glutamate + ATP <=> L-Glutamyl-tRNA(Glu) + Diphosphate + AMP (R05578, EC 6.1.1.17). Catalysed by glutamyl-tRNA synthetase: Hlac_2322.
* 3-Ketoglutaryl-[acp] methyl ester => 3-Hydroxyglutaryl-[acp] methyl ester. 3-Ketoglutaryl-[acp] methyl ester + NADPH + H+ <=> 3-Hydroxyglutaryl-[acp] methyl ester + NADP+ (R10116, EC 1.1.1.100). Catalysed by 3-oxoacyl-[acyl-carrier protein] reductase: Hlac_2582.
* 3-Ketopimeloyl-[acp] methyl ester => 3-Hydroxypimeloyl-[acp] methyl ester. 3-Ketopimeloyl-[acp] methyl ester + NADPH + H+ <=> 3-Hydroxypimeloyl-[acp] methyl ester + NADP+ (R10120, EC 1.1.1.100). Catalysed by 3-oxoacyl-[acyl-carrier protein] reductase: Hlac_2582.
* Deamino-NAD+ => NAD+. ATP + Deamino-NAD+ + Ammonia <=> AMP + Diphosphate + NAD+ (R00189, EC 6.3.1.5). Catalysed by NAD+ synthase: Hlac_0090.
* 6-(Hydroxymethyl)-7,8-dihydropterin => Dihydropteroate. 6-(Hydroxymethyl)-7,8-dihydropterin + 4-Aminobenzoate <=> Dihydropteroate + H2O (R03066, EC 2.5.1.15). Catalysed by dihydropteroate synthase: Hlac_1387.
* 6-Hydroxymethyl-7,8-dihydropterin diphosphate => Dihydropteroate. 6-Hydroxymethyl-7,8-dihydropterin diphosphate + 4-Aminobenzoate <=> Diphosphate + Dihydropteroate (R03067, EC 2.5.1.15). Catalysed by dihydropteroate synthase: Hlac_1387.
* Dihydrofolate <=> Tetrahydrofolate. Tetrahydrofolate + NAD+ <=> Dihydrofolate + NADH + H+ (R00936, EC 1.5.1.3). Catalysed by dihydrofolate reductase: Hlac_0438, Hlac_2167.
* Dihydrofolate <=> Tetrahydrofolate. Tetrahydrofolate + NADP+ <=> Dihydrofolate + NADPH + H+ (R00939, EC 1.5.1.3). Catalysed by dihydrofolate reductase: Hlac_0438, Hlac_2167.
* L-Tyrosine => Tyramine. L-Tyrosine <=> Tyramine + CO2 (R00736, EC 4.1.1.25). Catalysed by tyrosine decarboxylase / aspartate 1-decarboxylase: Hlac_0591.
* 3-Aminopropanal => beta-Alanine. 3-Aminopropanal + NAD+ + H2O <=> beta-Alanine + NADH + H+ (R00904, EC 1.2.1.3). Catalysed by aldehyde dehydrogenase (NAD+): Hlac_1152, Hlac_3047.
* Dihydrolipoylprotein => Enzyme N6-(dihydrolipoyl)lysine. Dihydrolipoylprotein + Lipoyl-carrier protein E2 <=> Glycine cleavage system H + Enzyme N6-(dihydrolipoyl)lysine (R12432, EC 2.3.1.204). Catalysed by lipoyl-[GcvH]:protein N-lipoyltransferase: Hlac_2127.
* D-Ribose 5-phosphate + D-Glyceraldehyde 3-phosphate + L-Glutamine => Pyridoxal phosphate. D-Ribose 5-phosphate + D-Glyceraldehyde 3-phosphate + L-Glutamine <=> Pyridoxal phosphate + L-Glutamate + 3 H2O + Orthophosphate (R10089, EC 4.3.3.6). Catalysed by pyridoxal 5'-phosphate synthase pdxS subunit: Hlac_2223; pyridoxal 5'-phosphate synthase pdxT subunit: Hlac_0370.
* Heme => Heme O. Heme + H2O + trans,trans-Farnesyl diphosphate <=> Heme O + Diphosphate (R07411, EC 2.5.1.141). Catalysed by heme o synthase: Hlac_2407, Hlac_2852.
* Heme O => Heme A. Heme O + H2O + 2 Acceptor <=> Heme A + 2 Reduced acceptor (R07412, EC 1.17.99.9). Catalysed by heme a synthase: Hlac_1803.
* 7,8-Dihydroneopterin 3'-triphosphate => 6-Pyruvoyltetrahydropterin. 7,8-Dihydroneopterin 3'-triphosphate <=> 6-Pyruvoyltetrahydropterin + Triphosphate (R04286, EC 4.2.3.12). Catalysed by 6-pyruvoyltetrahydropterin/6-carboxytetrahydropterin synthase: Hlac_0517, Hlac_3057.
* 4-Methyl-5-(2-phosphooxyethyl)thiazole + 4-Amino-5-hydroxymethyl-2-methylpyrimidine diphosphate => Thiamin monophosphate. 4-Amino-5-hydroxymethyl-2-methylpyrimidine diphosphate + 4-Methyl-5-(2-phosphooxyethyl)thiazole <=> Diphosphate + Thiamin monophosphate (R03223, EC 2.5.1.3). Catalysed by hydroxymethylpyrimidine kinase / phosphomethylpyrimidine kinase / thiamine-phosphate diphosphorylase: Hlac_2988.
* NAD+ => NADP+. ATP + NAD+ <=> ADP + NADP+ (R00104, EC 2.7.1.23). Catalysed by NAD+ kinase: Hlac_0652, Hlac_1661.
* Dihydrofolate <=> Folate. Dihydrofolate + NAD+ <=> Folate + NADH + H+ (R02235, EC 1.5.1.3). Catalysed by dihydrofolate reductase: Hlac_0438, Hlac_2167.
* Folate => Tetrahydrofolate. Tetrahydrofolate + 2 NAD+ <=> Folate + 2 NADH + 2 H+ (R00937, EC 1.5.1.3). Catalysed by dihydrofolate reductase: Hlac_0438, Hlac_2167.
* Folate => Tetrahydrofolate. Tetrahydrofolate + 2 NADP+ <=> Folate + 2 NADPH + 2 H+ (R00940, EC 1.5.1.3). Catalysed by dihydrofolate reductase: Hlac_0438, Hlac_2167.
* Dihydrofolate <=> Folate. Dihydrofolate + NADP+ <=> Folate + NADPH + H+ (R02236, EC 1.5.1.3). Catalysed by dihydrofolate reductase: Hlac_0438, Hlac_2167.
* Thiamine => 5-(2-Hydroxyethyl)-4-methylthiazole + 4-Amino-5-hydroxymethyl-2-methylpyrimidine. Thiamine + H2O <=> 4-Amino-5-hydroxymethyl-2-methylpyrimidine + 5-(2-Hydroxyethyl)-4-methylthiazole + H+ (R02133, EC 3.5.99.2). Catalysed by thiaminase (transcriptional activator TenA): Hlac_2986, Hlac_2987.
* 4-Amino-5-hydroxymethyl-2-methylpyrimidine => 4-Amino-2-methyl-5-(phosphooxymethyl)pyrimidine. ATP + 4-Amino-5-hydroxymethyl-2-methylpyrimidine <=> ADP + 4-Amino-2-methyl-5-(phosphooxymethyl)pyrimidine (R03471, EC 2.7.1.49). Catalysed by hydroxymethylpyrimidine kinase / phosphomethylpyrimidine kinase / thiamine-phosphate diphosphorylase: Hlac_2988.
* Enzyme N6-(dihydrolipoyl)lysine <=> Enzyme N6-(lipoyl)lysine. Enzyme N6-(dihydrolipoyl)lysine + NAD+ <=> Enzyme N6-(lipoyl)lysine + NADH + H+ (R07618, EC 1.8.1.4). Catalysed by dihydrolipoyl dehydrogenase: Hlac_0142.
* L-Methionine => S-Adenosyl-L-methionine. Orthophosphate + Diphosphate + S-Adenosyl-L-methionine <=> ATP + L-Methionine + H2O (R00177, EC 2.5.1.6). Catalysed by S-adenosylmethionine synthetase: Hlac_1394.
* Nicotinate => Nicotinate D-ribonucleotide. Nicotinate D-ribonucleotide + Diphosphate + ADP + Orthophosphate <=> Nicotinate + 5-Phospho-alpha-D-ribose 1-diphosphate + ATP + H2O + H+ (R01724, EC 6.3.4.21). Catalysed by nicotinate phosphoribosyltransferase: Hlac_2471.
* Cob(I)alamin => Cobamide coenzyme. ATP + Cob(I)alamin <=> Triphosphate + Cobamide coenzyme (R01492, EC 2.5.1.17). Catalysed by cob(I)alamin adenosyltransferase: Hlac_2349; cob(I)alamin adenosyltransferase: Hlac_0237.
* Octanoic acid => [Lipoyl-carrier protein E2]-N6-octanoyl-L-lysine. ATP + Octanoic acid + Lipoyl-carrier protein E2 <=> [Lipoyl-carrier protein E2]-N6-octanoyl-L-lysine + AMP + Diphosphate (R12429, EC 6.3.1.20). Catalysed by lipoate---protein ligase: Hlac_0532.
* 7,8-Dihydrobiopterin => Tetrahydrobiopterin. Tetrahydrobiopterin + NADP+ <=> 7,8-Dihydrobiopterin + NADPH + H+ (R11765, EC 1.5.1.3). Catalysed by dihydrofolate reductase: Hlac_0438, Hlac_2167.

The pathway described above: Biosynthesis of cofactors - Halorubrum lacusprofundi
KEGG pathway hla01240
Class: Pathway map

Modules complete in this genome
* Adenine ribonucleotide biosynthesis, IMP => ADP,ATP (M00049)
* De novo pyrimidine biosynthesis, glutamine (+ PRPP) => UMP (M00051)
* Pyrimidine ribonucleotide biosynthesis, UMP => UDP/UTP,CDP/CTP (M00052)
* C1-unit interconversion, prokaryotes (M00140)
* F420 biosynthesis, archaea (M00378)
* Heme biosynthesis, archaea, siroheme => heme (M00847)
* Molybdenum cofactor biosynthesis, GTP => molybdenum cofactor (M00880)
* Coenzyme A biosynthesis, archaea, 2-oxoisovalerate => 4-phosphopantoate => CoA (M00914)
* Pyridoxal phosphate biosynthesis, R5P + glyceraldehyde-3P + glutamine => pyridoxal-P (M00916)
